KBase model GCF_000009365.1: Inorganic Ion Transport and Metabolism
Organism: Alcanivorax borkumensis SK2
6 reactions and 11 genes.
The model file names no subsystems; reactions are grouped by the subsystem or pathway that their identifiers have in BiGG, VMH, KEGG or MetaCyc, so a group may be only a fragment of its pathway.

reaction | equation | compartment | EC | gene rule | PMID
nitrite transport in via proton symport, reversible | H+ [extracellular space] + Nitrite [extracellular space] <=> H+ [cytosol] + Nitrite [cytosol] | several | - | ABO_RS05605 | -
Cadmium-translocating P-type ATPase | H2O [cytosol] + ATP [cytosol] + Cd2+ [cytosol] => ADP [cytosol] + Phosphate [cytosol] + H+ [cytosol] + Cd2+ [extracellular space] | several | 3.6.3.3, 3.6.3.46, 3.A.3.-.- | ABO_RS07050 and ABO_RS12070 and ABO_RS12060 | -
phosphate-transporting ATPase | H2O [cytosol] + ATP [cytosol] + Phosphate [extracellular space] <=> ADP [cytosol] + 2 Phosphate [cytosol] + H+ [cytosol] | several | 3.6.3.27, 3.A.1.7.-, 7.3.2.1 | ABO_RS13705 and ABO_RS13720 and ABO_RS13715 and ABO_RS13710 | -
zinc transport via ABC system | H2O [cytosol] + ATP [cytosol] + Zn2+ [extracellular space] => ADP [cytosol] + Phosphate [cytosol] + Zn2+ [cytosol] + H+ [cytosol] | several | 3.A.1.15.-, 7.2.2.s | ABO_RS00780 and ABO_RS00790 and ABO_RS00785 | -
ATP phosphohydrolase (ferric-ion-transporting) | H2O [cytosol] + ATP [cytosol] + fe3 [extracellular space] => ADP [cytosol] + Phosphate [cytosol] + H+ [cytosol] + fe3 [cytosol] | several | 3.6.3.30, 7.2.2.e | - | -
Mercury (Hg+2) ABC transporter | H2O [cytosol] + ATP [cytosol] + Hg2+ [cytosol] => ADP [cytosol] + Phosphate [cytosol] + H+ [cytosol] + Hg2+ [extracellular space] | several | - | ABO_RS07050 and ABO_RS12070 and ABO_RS12060 | -

Genes: ABO_RS05605, ABO_RS07050, ABO_RS12070, ABO_RS12060, ABO_RS13705, ABO_RS13720, ABO_RS13715, ABO_RS13710, ABO_RS00780, ABO_RS00790, ABO_RS00785